SRR9275364.asm1 (Gibbons-Lab/2021_microbiome_course_data): Carbohydrate Metabolism
Organism: an organism or community that the file does not name
4 reactions and 2 genes.
The model file names no subsystems; reactions are grouped by the subsystem or pathway that their identifiers have in BiGG, VMH, KEGG or MetaCyc, so a group may be only a fragment of its pathway.

1. Arbutin 6-phosphate glucohydrolase (AB6PGH_1)
   Arbutin 6-phosphate + H2O -> Beta D glucose 6 phosphate + Hydroquinone  (cytosol)
   Genes: k141_0_97

2. Alpha-D-Glucose 1-epimerase (GLCE)
   D-Glucose <-> Beta-D-Glucose  (cytosol)

3. ATP D-glucose 6-phosphotransferase (GLCBPP)
   ATP + Beta-D-Glucose -> ADP + Beta D glucose 6 phosphate + H+  (cytosol)
   Genes: k141_13_40

4. Hexokinase (D-glucose:ATP) (HEX1_1)
   ATP + D-Glucose -> ADP + D-Glucose 6-phosphate + H+  (cytosol)
   Genes: k141_13_40

Genes: k141_0_97, k141_13_40